Path2Models BMID000000142272: Benzoate degradation
Organism: Francisella tularensis subsp. holarctica FSC200
1 reaction and 1 gene.
The model assigns no subsystems; reactions are grouped by the KEGG pathway of their KEGG reaction, so a group may be only a fragment of its pathway. Arrows are two-way because the pipeline did not curate directions.

reaction | equation | compartment | EC | gene rule | PMID
(S)-3-Hydroxybutanoyl-CoA:NADP+ oxidoreductase | H(+) + acetoacetyl-CoA(4-) + NADPH ⇌ (S)-3-hydroxybutanoyl-CoA(4-) + NADP(+) | intracellular | 1.1.1.157, 1.1.1.35 | FTS_0583 | -